One subsystem of 1310.8 (emmamglass/PATHGENN), a genome-scale metabolic model of Streptococcus sobrinus: 10 reactions and 8 genes.
The model file names no subsystems; reactions are grouped by the subsystem or pathway that their identifiers have in BiGG, VMH, KEGG or MetaCyc, so a group may be only a fragment of its pathway.
Gene identifiers with a prefix, such as ssob:DK181_09795, appear to be sequence matches in KEGG and can belong to other species.

1. CTP:phosphatidate cytidyltransferase, EC 2.7.7.41
   CTP + 1,2-diacyl-sn-glycerol 3-phosphate <=> PPi + CDP-diacylglycerol  (cytosol)
   Genes: ssob:DK181_09795

2. CDPdiacylglycerol:sn-glycerol-3-phosphate 3-phosphatidyltransferase, EC 2.7.8.5
   CDP-diacylglycerol + Glycerol-3-phosphate <=> CMP + H+ + Phosphatidylglycerophosphate  (cytosol)
   Genes: ssob:DK181_10400

3. Phosphatidylglycerophosphate phosphohydrolase, EC 3.1.3.27
   Phosphatidylglycerophosphate + H2O <=> Phosphate + Phosphatidylglycerol  (cytosol)
   Genes: spyh:L897_07820

4. cardiolipin synthase, EC 2.7.8.-
   2 Phosphatidylglycerol <=> Glycerol + Cardiolipin  (cytosol)
   Genes: xph:XppCFBP6546_13635 or ssob:DK181_06180

5. Phsophatidyl-L-serine carboxy-lyase, EC 4.1.1.65
   ps_BS + H+ <=> Phosphatidylethanolamine + CO2  (cytosol)
   Genes: lis:LIL_11488

6. Glycerophosphodiester phosphodiesterase (Glycerophosphoethanolamine), EC 3.1.4.2, 3.1.4.46
   Glycerophosphoethanolamine + H2O => Aminoethanol + H+ + Glycerol-3-phosphate  (cytosol)
   Genes: ssob:DK181_07450

7. 1.1.1.8-RXN, EC 1.1.1.94
   Glycerol-3-phosphate + NAD <=> NADH + H+ + Glycerone-phosphate  (cytosol)
   Genes: ssob:DK181_09680

8. Glycerol-3-Phosphate Dehydrogenase (Nad(P)+)-(Nadp), EC 1.1.1.94
   NADP + Glycerol-3-phosphate <=> NADPH + H+ + Glycerone-phosphate  (cytosol)
   Genes: ssob:DK181_09680

9. CTP:sn-glycerol-3-phosphate cytidylyltransferase, EC 2.7.7.39
   CTP + Glycerol-3-phosphate => CDPglycerol + PPi  (cytosol)

10. Sn-Glycero-3-Phosphocholine Glycerophosphohydrolase, EC 3.1.4.2, 3.1.4.46
   Glycerophosphocholine + H2O => Choline + H+ + Glycerol-3-phosphate  (cytosol)
   Genes: ssob:DK181_07450

Genes: xph:XppCFBP6546_13635, ssob:DK181_06180, ssob:DK181_09680, spyh:L897_07820, ssob:DK181_10400, ssob:DK181_09795, lis:LIL_11488, ssob:DK181_07450

Subsystem: Glycerophospholipid metabolism